Fatty acid biosynthesis in Alkaliphilus metalliredigens (strain QYMF)
Subsystem of Path2Models BMID000000141842, a genome-scale metabolic model of Alkaliphilus metalliredigens (strain QYMF). It holds 42 reactions and 7 genes.
The model assigns no subsystems; reactions are grouped by the KEGG pathway of their KEGG reaction, so a group may be only a fragment of its pathway. Arrows are two-way because the pipeline did not curate directions.

1. Hexadecanoyl-[acyl-carrier protein]:malonyl-CoA C-acyltransferase(decarboxylating, oxoacyl- and enoyl-reducing), EC 1.3.1.9, 2.3.1.86
   H(+) + NADH(2-) + trans-Hexadec-2-enoyl-[acp] ⇌ NAD(+) + palmitoyl-[acyl-carrier protein]  (intracellular)
   Genes: Amet_2757

2. R07762, EC 2.3.1.179, 2.3.1.199, 2.3.1.41
   CO(2) + 3-Oxostearoyl-[acp] + holo-[acyl-carrier protein] ⇌ carboxyacetyl-[acyl-carrier protein] + palmitoyl-[acyl-carrier protein]  (intracellular)
   Genes: Amet_2753

3. Hexadecanoyl-[acyl-carrier protein:malonyl-CoA C-acyltransferase(decarboxylating, oxoacyl- and enoyl-reducing and thioester-hydrolysing), EC 1.3.1.10, 2.3.1.85
   H(+) + trans-Hexadec-2-enoyl-[acp] + NADPH ⇌ NADP(+) + palmitoyl-[acyl-carrier protein]  (intracellular)
   Genes: Amet_2757

4. R07763, EC 1.1.1.100
   H(+) + 3-Oxostearoyl-[acp] + NADPH ⇌ 3-Hydroxyoctadecanoyl-[acp] + NADP(+)  (intracellular)
   Genes: Amet_2755 or Amet_4631

5. R07764, EC 4.2.1.134
   H2O + (2E)-Octadecenoyl-[acp] ⇌ 3-Hydroxyoctadecanoyl-[acp]  (intracellular)
   Genes: Amet_0372

6. (3R)-3-Hydroxypalmitoyl-[acyl-carrier-protein]:NADP+ oxidoreductase, EC 1.1.1.100, 2.3.1.85, 2.3.1.86
   H(+) + 3-oxopalmitoyl-[acyl-carrier protein] + NADPH ⇌ (3R)-3-Hydroxypalmitoyl-[acyl-carrier protein] + NADP(+)  (intracellular)
   Genes: Amet_2755 or Amet_4631

7. (3R)-3-Hydroxypalmitoyl-[acyl-carrier-protein] hydro-lyase, EC 2.3.1.85, 2.3.1.86, 4.2.1.59, 4.2.1.61
   H2O + trans-Hexadec-2-enoyl-[acp] ⇌ (3R)-3-Hydroxypalmitoyl-[acyl-carrier protein]  (intracellular)
   Genes: Amet_0372

8. (3R)-3-Hydroxytetradecanoyl-[acyl-carrier-protein]:NADP+ oxidoreductase, EC 1.1.1.100, 2.3.1.85, 2.3.1.86
   H(+) + 3-Oxotetradecanoyl-[acp] + NADPH ⇌ (3R)-3-Hydroxytetradecanoyl-[acyl-carrier protein] + NADP(+)  (intracellular)
   Genes: Amet_2755 or Amet_4631

9. (3R)-3-Hydroxypalmitoyl-[acyl-carrier-protein] hydro-lyase, EC 2.3.1.85, 2.3.1.86, 4.2.1.59, 4.2.1.61
   H2O + trans-Tetradec-2-enoyl-[acp] ⇌ (3R)-3-Hydroxytetradecanoyl-[acyl-carrier protein]  (intracellular)
   Genes: Amet_0372

10. (3R)-3-Hydroxydodecanoyl-[acyl-carrier-protein]:NADP+ oxidoreductase, EC 1.1.1.100, 2.3.1.85, 2.3.1.86
   H(+) + 3-Oxododecanoyl-[acp] + NADPH ⇌ (R)-3-Hydroxydodecanoyl-[acp] + NADP(+)  (intracellular)
   Genes: Amet_2755 or Amet_4631

11. (3R)-3-Hydroxybutanoyl-[acyl-carrier-protein] hydro-lyase, EC 2.3.1.85, 2.3.1.86, 4.2.1.58, 4.2.1.59, 4.2.1.60, 4.2.1.61
   H2O + trans-Dodec-2-enoyl-[acp] ⇌ (R)-3-Hydroxydodecanoyl-[acp]  (intracellular)
   Genes: Amet_0372

12. (3R)-3-Hydroxydecanoyl-[acyl-carrier-protein]:NADP+ oxidoreductase, EC 1.1.1.100, 2.3.1.85, 2.3.1.86
   H(+) + 3-Oxodecanoyl-[acp] + NADPH ⇌ (3R)-3-Hydroxydecanoyl-[acyl-carrier protein] + NADP(+)  (intracellular)
   Genes: Amet_2755 or Amet_4631

13. (3R)-3-Hydroxybutanoyl-[acyl-carrier-protein] hydro-lyase, EC 2.3.1.85, 2.3.1.86, 4.2.1.58, 4.2.1.59, 4.2.1.60, 4.2.1.61
   H2O + trans-Dec-2-enoyl-[acp] ⇌ (3R)-3-Hydroxydecanoyl-[acyl-carrier protein]  (intracellular)
   Genes: Amet_0372

14. (3R)-3-Hydroxyoctanoyl-[acyl-carrier-protein]:NADP+ oxidoreductase, EC 1.1.1.100, 2.3.1.85, 2.3.1.86
   H(+) + 3-Oxooctanoyl-[acp] + NADPH ⇌ (3R)-3-Hydroxyoctanoyl-[acyl-carrier protein] + NADP(+)  (intracellular)
   Genes: Amet_2755 or Amet_4631

15. (3R)-3-Hydroxybutanoyl-[acyl-carrier-protein] hydro-lyase, EC 2.3.1.85, 2.3.1.86, 4.2.1.58, 4.2.1.59, 4.2.1.61
   H2O + trans-Oct-2-enoyl-[acp] ⇌ (3R)-3-Hydroxyoctanoyl-[acyl-carrier protein]  (intracellular)
   Genes: Amet_0372

16. (3R)-3-Hydroxyhexanoyl-[acyl-carrier-protein]:NADP+ oxidoreductase, EC 1.1.1.100, 2.3.1.85, 2.3.1.86
   H(+) + 3-Oxohexanoyl-[acp] + NADPH ⇌ (R)-3-Hydroxyhexanoyl-[acp] + NADP(+)  (intracellular)
   Genes: Amet_2755 or Amet_4631

17. (3R)-3-Hydroxybutanoyl-[acyl-carrier-protein] hydro-lyase, EC 2.3.1.85, 2.3.1.86, 4.2.1.58, 4.2.1.59
   H2O + trans-Hex-2-enoyl-[acp] ⇌ (R)-3-Hydroxyhexanoyl-[acp]  (intracellular)
   Genes: Amet_0372

18. (3R)-3-Hydroxybutanoyl-[acyl-carrier protein]:NADP+ oxidoreductase, EC 1.1.1.100, 2.3.1.85, 2.3.1.86
   H(+) + acetoacetyl-[acyl-carrier protein] + NADPH ⇌ NADP(+) + (3R)-3-Hydroxybutanoyl-[acyl-carrier protein]  (intracellular)
   Genes: Amet_2755 or Amet_4631

19. (3R)-3-Hydroxybutanoyl-[acyl-carrier-protein] hydro-lyase, EC 4.2.1.58, 4.2.1.59
   H2O + But-2-enoyl-[acyl-carrier protein] ⇌ (3R)-3-Hydroxybutanoyl-[acyl-carrier protein]  (intracellular)
   Genes: Amet_0372

20. Tetradecanoyl-[acyl-carrier protein]:malonyl-CoA C-acyltransferase(decarboxylating, oxoacyl- and enoyl-reducing and thioester-hydrolysing), EC 1.3.1.10, 2.3.1.85
   H(+) + trans-Tetradec-2-enoyl-[acp] + NADPH ⇌ NADP(+) + myristoyl-[acyl-carrier protein]  (intracellular)
   Genes: Amet_2757

21. Tetradecanoyl-[acyl-carrier protein]:malonyl-CoA C-acyltransferase(decarboxylating, oxoacyl- and enoyl-reducing), EC 1.3.1.9, 2.3.1.86
   H(+) + NADH(2-) + trans-Tetradec-2-enoyl-[acp] ⇌ myristoyl-[acyl-carrier protein] + NAD(+)  (intracellular)
   Genes: Amet_2757

22. Tetradecanoyl-[acyl-carrier protein]:malonyl-[acyl-carrier-protein] C-acyltransferase (decarboxylating), EC 2.3.1.179, 2.3.1.180, 2.3.1.41, 2.3.1.85, 2.3.1.86
   CO(2) + 3-oxopalmitoyl-[acyl-carrier protein] + holo-[acyl-carrier protein] ⇌ carboxyacetyl-[acyl-carrier protein] + myristoyl-[acyl-carrier protein]  (intracellular)
   Genes: Amet_2753

23. Acyl-[acyl-carrier-protein]:malonyl-[acyl-carrier-protein] C-acyltransferase (decarboxylating), EC 2.3.1.179, 2.3.1.180, 2.3.1.41, 2.3.1.85, 2.3.1.86
   acetyl-[acyl-carrier protein] + carboxyacetyl-[acyl-carrier protein] ⇌ acetoacetyl-[acyl-carrier protein] + CO(2) + holo-[acyl-carrier protein]  (intracellular)
   Genes: Amet_2758 or Amet_2753

24. acetyl-CoA:[acyl-carrier-protein] S-acetyltransferase, EC 2.3.1.179, 2.3.1.180, 2.3.1.38, 2.3.1.41, 2.3.1.85, 2.3.1.86
   CoA + acetyl-[acyl-carrier protein] ⇌ acetyl-CoA(4-) + holo-[acyl-carrier protein]  (intracellular)
   Genes: Amet_2758

25. dodecanoyl-[acyl-carrier-protein]:malonyl-[acyl-carrier-protein] C-acyltransferase (decarboxylating), EC 2.3.1.179, 2.3.1.180, 2.3.1.41, 2.3.1.85, 2.3.1.86
   CO(2) + 3-Oxotetradecanoyl-[acp] + holo-[acyl-carrier protein] ⇌ carboxyacetyl-[acyl-carrier protein] + a dodecanoyl-[acp]  (intracellular)
   Genes: Amet_2753

26. Dodecanoyl-[acyl-carrier protein]:malonyl-CoA C-acyltransferase(decarboxylating, oxoacyl- and enoyl-reducing), EC 1.3.1.9, 2.3.1.86
   H(+) + NADH(2-) + trans-Dodec-2-enoyl-[acp] ⇌ a dodecanoyl-[acp] + NAD(+)  (intracellular)
   Genes: Amet_2757

27. Dodecanoyl-[acyl-carrier protein]: malonyl-CoA C-acyltransferase(decarboxylating, oxoacyl- and enoyl-reducing and thioester-hydrolysing), EC 1.3.1.10, 2.3.1.85
   H(+) + trans-Dodec-2-enoyl-[acp] + NADPH ⇌ NADP(+) + a dodecanoyl-[acp]  (intracellular)
   Genes: Amet_2757

28. Dodecanoyl-[acyl-carrier-protein] hydrolase, EC 3.1.2.14, 3.1.2.21
   H2O + a dodecanoyl-[acp] ⇌ H(+) + laurate + holo-[acyl-carrier protein]  (intracellular)

29. Decanoyl-[acyl-carrier protein]:malonyl-[acyl-carrier-protein] C-acyltransferase (decarboxylating), EC 2.3.1.179, 2.3.1.180, 2.3.1.41, 2.3.1.85, 2.3.1.86
   CO(2) + 3-Oxododecanoyl-[acp] + holo-[acyl-carrier protein] ⇌ decanoyl-[acyl-carrier protein] + carboxyacetyl-[acyl-carrier protein]  (intracellular)
   Genes: Amet_2753

30. Decanoyl-[acyl-carrier protein]:malonyl-CoA C-acyltransferase(decarboxylating, oxoacyl- and enoyl-reducing), EC 1.3.1.9, 2.3.1.86
   H(+) + NADH(2-) + trans-Dec-2-enoyl-[acp] ⇌ decanoyl-[acyl-carrier protein] + NAD(+)  (intracellular)
   Genes: Amet_2757

31. Decanoyl-[acyl-carrier protein]:malonyl-CoA C-acyltransferase(decarboxylating, oxoacyl- and enoyl-reducing and thioester-hydrolysing), EC 1.3.1.10, 2.3.1.85
   H(+) + trans-Dec-2-enoyl-[acp] + NADPH ⇌ decanoyl-[acyl-carrier protein] + NADP(+)  (intracellular)
   Genes: Amet_2757

32. Octanoyl-[acyl-carrier protein]:malonyl-CoA C-acyltransferase(decarboxylating, oxoacyl- and enoyl-reducing and thioester-hydrolysing), EC 1.3.1.10, 2.3.1.85
   H(+) + trans-Oct-2-enoyl-[acp] + NADPH ⇌ NADP(+) + octanoyl-[acyl-carrier protein]  (intracellular)
   Genes: Amet_2757

33. Hexanoyl-[acyl-carrier protein]:oxoacyl- and enoyl-reducing and thioester-hydrolysing), EC 1.3.1.10, 2.3.1.85
   H(+) + trans-Hex-2-enoyl-[acp] + NADPH ⇌ Hexanoyl-[acp] + NADP(+)  (intracellular)
   Genes: Amet_2757

34. Hexanoyl-[acyl-carrier protein]:malonyl-CoA C-acyltransferase(decarboxylating, oxoacyl- and enoyl-reducing), EC 1.3.1.9, 2.3.1.86
   H(+) + NADH(2-) + trans-Hex-2-enoyl-[acp] ⇌ Hexanoyl-[acp] + NAD(+)  (intracellular)
   Genes: Amet_2757

35. hexanoyl-[acyl-carrier protein]:malonyl-[acyl-carrier-protein] C-acyltransferase (decarboxylating), EC 2.3.1.179, 2.3.1.180, 2.3.1.41, 2.3.1.85, 2.3.1.86
   CO(2) + 3-Oxooctanoyl-[acp] + holo-[acyl-carrier protein] ⇌ carboxyacetyl-[acyl-carrier protein] + Hexanoyl-[acp]  (intracellular)
   Genes: Amet_2753

36. Octanoyl-[acyl-carrier protein]:malonyl-[acyl-carrier-protein] C-acyltransferase (decarboxylating), EC 2.3.1.179, 2.3.1.180, 2.3.1.41, 2.3.1.85, 2.3.1.86
   CO(2) + 3-Oxodecanoyl-[acp] + holo-[acyl-carrier protein] ⇌ carboxyacetyl-[acyl-carrier protein] + octanoyl-[acyl-carrier protein]  (intracellular)
   Genes: Amet_2753

37. butyryl-[acyl-carrier protein]:malonyl-[acyl-carrier-protein] C-acyltransferase (decarboxylating), EC 2.3.1.179, 2.3.1.180, 2.3.1.41, 2.3.1.85, 2.3.1.86
   CO(2) + 3-Oxohexanoyl-[acp] + holo-[acyl-carrier protein] ⇌ carboxyacetyl-[acyl-carrier protein] + Butyryl-[acp]  (intracellular)
   Genes: Amet_2753

38. Butyryl-[acyl-carrier protein]:malonyl-CoA C-acyltransferase(decarboxylating, oxoacyl- and enoyl-reducing), EC 1.3.1.9, 2.3.1.86
   H(+) + NADH(2-) + But-2-enoyl-[acyl-carrier protein] ⇌ Butyryl-[acp] + NAD(+)  (intracellular)
   Genes: Amet_2757

39. Butyryl-[acyl-carrier protein]:malonyl-CoA C-acyltransferase(decarboxylating, oxoacyl- and enoyl-reducing and thioester-hydrolysing), EC 1.3.1.10
   H(+) + But-2-enoyl-[acyl-carrier protein] + NADPH ⇌ Butyryl-[acp] + NADP(+)  (intracellular)
   Genes: Amet_2757

40. Octanoyl-[acyl-carrier protein]:malonyl-CoA C-acyltransferase(decarboxylating, oxoacyl- and enoyl-reducing), EC 1.3.1.9, 2.3.1.86
   H(+) + NADH(2-) + trans-Oct-2-enoyl-[acp] ⇌ NAD(+) + octanoyl-[acyl-carrier protein]  (intracellular)
   Genes: Amet_2757

41. R07765, EC 1.3.1.93
   H(+) + NADH(2-) + (2E)-Octadecenoyl-[acp] ⇌ Octadecanoyl-[acyl-carrier protein] + NAD(+)  (intracellular)
   Genes: Amet_2757

42. Malonyl-CoA:[acyl-carrier-protein] S-malonyltransferase, EC 2.3.1.0, 2.3.1.39, 2.3.1.85, 2.3.1.86
   CoA + carboxyacetyl-[acyl-carrier protein] ⇌ malonyl-CoA(5-) + holo-[acyl-carrier protein]  (intracellular)
   Genes: Amet_2756

Genes: Amet_2757, Amet_0372, Amet_2753, Amet_2755, Amet_4631, Amet_2758, Amet_2756